iCN718 strain model 1096996.4: Lipopolysaccharide biosynthesis
Organism: Acinetobacter baumannii strain 1096996.4
13 reactions and 13 genes.

reaction | equation | compartment | EC | gene rule | PMID
Arabinose-5-phosphate isomerase | D-Ribulose 5-phosphate <=> D-Arabinose 5-phosphate | cytosol | 5.3.1.13 | ABAYE2492 | -
3-deoxy -D-manno-octulosonic -acid 8-phosphate synthase | D-Arabinose 5-phosphate + H2O + Phosphoenolpyruvate => 3-Deoxy-D-manno-octulosonate 8-phosphate + Phosphate | cytosol | 2.5.1.55 | ABAYE1668 | -
3-deoxy-manno-octulosonate-8-phosphatase | H2O + 3-Deoxy-D-manno-octulosonate 8-phosphate => 3-Deoxy-D-manno-2-octulosonate + Phosphate | cytosol | 3.1.3.45 | ABAYE2491 | -
3-deoxy-manno-octulosonate cytidylyltransferase | CTP C9H12N3O14P3 + 3-Deoxy-D-manno-2-octulosonate => CMP-3-deoxy-D-manno-octulosonate + Diphosphate | cytosol | 2.7.7.38 | ABAYE2076 | -
3-deoxy-D-manno-octulosonic acid transferase | CMP-3-deoxy-D-manno-octulosonate + 2,3,2'3'-Tetrakis(beta-hydroxymyristoyl)-D-glucosaminyl-1,6-beta-D-glucosamine 1,4'-bisphosphate => CMP C9H12N3O8P + H+ + KDO-lipid IV(A) | cytosol | 2.4.99.12 | ABAYE0175 | -
3-deoxy-D-manno-octulosonic acid transferase | CMP-3-deoxy-D-manno-octulosonate + KDO-lipid IV(A) => CMP C9H12N3O8P + H+ + KDO(2)-lipid IV(A) | cytosol | 2.4.99.13 | ABAYE0175 | -
UNGSA1 | Tetradecanoyl-ACP + UDP-N-acetyl-D-glucosamine => Acyl carrier protein + UDP-3-O-(3-hydroxytetradecanoyl)-N-acetylglucosamine | cytosol | - | ABAYE1587 | -
UDP-3-O-acetylglucosamine deacetylase | H2O + UDP-3-O-(3-hydroxytetradecanoyl)-N-acetylglucosamine => Acetate + UDP-3-O-(3-hydroxytetradecanoyl)-D-glucosamine | cytosol | 3.5.1.108 | ABAYE0154 | -
UNGSA2 | Tetradecanoyl-ACP + UDP-3-O-(3-hydroxytetradecanoyl)-D-glucosamine => Acyl carrier protein + H+ + UDP-2,3-bis(3-hydroxytetradecanoyl)glucosamine | cytosol | - | ABAYE1585 | -
Lipid A disaccaride synthase | 2,3-Bis(3-hydroxytetradecanoyl)-beta-D-glucosaminyl 1-phosphate + UDP-2,3-bis(3-hydroxytetradecanoyl)glucosamine => H+ + Lipid A Disaccharide + UDP C9H11N2O12P2 | cytosol | 2.4.1.182 | ABAYE1983 | -
Tetraacyldisaccharide 4'kinase | ATP C10H12N5O13P3 + Lipid A Disaccharide => ADP C10H12N5O10P2 + H+ + 2,3,2'3'-Tetrakis(beta-hydroxymyristoyl)-D-glucosaminyl-1,6-beta-D-glucosamine 1,4'-bisphosphate | cytosol | 2.7.1.130 | ABAYE2077 | -
UDDH23 | H2O + UDP-2,3-bis(3-hydroxytetradecanoyl)glucosamine => H+ + 2,3-Bis(3-hydroxytetradecanoyl)-beta-D-glucosaminyl 1-phosphate + UMP C9H11N2O9P | cytosol | - | ABAYE1453 | -
LAULKD | KDO2-(lauroyl)-lipid4 + Tetradecanoyl-ACP => Acyl carrier protein + KDO(2)-lipid IV(A) | cytosol | - | ABAYE0885 or ABAYE3343 | -